Phenylalanine metabolism in Staphylococcus aureus M1257
Subsystem of AGORA2 Staphylococcus aureus M1257, a genome-scale metabolic model of Staphylococcus aureus M1257, version 2.01. It holds 11 reactions and 11 genes.

- D-Erythrose 4-phosphate + Water + Phosphoenolpyruvate -> 2-Dehydro-3-deoxy-D-arabino-heptonate 7-phosphate + hydrogenphosphate in the cytosol. 3-deoxy-D-arabino-heptulosonate 7-phosphate synthetase (EC 4.1.2.15), encoded by U7I_RS12135 and unknown genes.
- 2-Dehydro-3-deoxy-D-arabino-heptonate 7-phosphate -> 3-Dehydroquinate + hydrogenphosphate in the cytosol. 3-dehydroquinate synthase (EC 4.2.3.4), encoded by U7I_RS10785.
- 3-Dehydroquinate -> 3-Dehydroshikimate + Water in the cytosol. 3-dehydroquinate dehydratase, irreversible (EC 4.2.1.10), encoded by U7I_RS07645.
- 3-Dehydroshikimate + proton + Nicotinamide adenine dinucleotide phosphate - reduced <-> Nicotinamide adenine dinucleotide phosphate + Shikimate in the cytosol. shikimate dehydrogenase (EC 1.1.1.25), encoded by U7I_RS11420.
- ATP + Shikimate -> ADP + proton + Shikimate 5-phosphate in the cytosol. shikimate kinase (EC 2.7.1.71), encoded by 1158482.3.1428_1.peg.
- Phosphoenolpyruvate + Shikimate 5-phosphate <-> 5-O-(1-Carboxyvinyl)-3-phosphoshikimate + hydrogenphosphate in the cytosol. 3-phosphoshikimate 1-carboxyvinyltransferase (EC 2.5.1.19), encoded by 1158482.3.1353_6.peg.
- 5-O-(1-Carboxyvinyl)-3-phosphoshikimate -> chorismate + hydrogenphosphate in the cytosol. chorismate synthase (EC 4.2.3.5), encoded by 1158482.3.1355.peg.
- chorismate -> Prephenate in the cytosol. chorismate mutase (EC 5.4.99.5), encoded by 1158482.3.1628_10.peg.
- L-Arogenate + Oxaloacetate <-> L-aspartate + Prephenate in the cytosol. L-arogenate:2-oxoglutarate aminotransferase (EC 2.6.1.57), encoded by 1158482.3.1825_21.peg or 1158482.3.642_17.peg.
- proton + Prephenate -> Carbon dioxide + Water + keto-phenylpyruvate in the cytosol. prephenate dehydratase (EC 4.2.1.51), encoded by 1158482.3.1804_13.peg.
- 2-Oxoglutarate + L-phenylalanine <-> L-glutamate + keto-phenylpyruvate in the cytosol. Phenylalanine Transaminase (EC 2.6.1.1, 2.6.1.42, 2.6.1.5, 2.6.1.57, 2.6.1.58, 2.6.1.9), encoded by 1158482.3.1825_21.peg or 1158482.3.642_17.peg.